Pseudomonas aeruginosa UCBPP-PA14 (sidrho/Capstone-modeling): Sulfur metabolism
Organism: Pseudomonas aeruginosa UCBPP-PA14
6 reactions and 7 genes.

1. Sulfite reductase  NADPH2, EC 1.8.1.2, 1.8.2.2
   3 H2O + 3 NADP + H2S ⇌ 3 NADPH + 4 H+ + Sulfite  (cytosol)
   Genes: cysI [PA14_40770] or PA14_26485 or cysI [PA14_10550]
   Note: *JAB 06/29/14 - NADPH specific according to MetaCyc

2. APSR, EC 1.8.4.10
   APS + trdrd ⇌ AMP + Sulfite + trdox  (cytosol)
   Genes: cysH [PA14_41840]
   Note: *JAB 01/20/13 - This reaction enabled both cysteine and methionine synthesis on glc-min media

3. thiosulfate sulfurtransferase, EC 2.8.1.1
   HCN + H2S2O3 ⇌ Sulfite + Thiocyanate  (cytosol)
   Genes: rhdA [PA14_65480]
   Note: *ASB 03/24/14 - tentative subsystem assignment

4. Sulfate adenyltransferase, EC 2.7.7.4
   H2O + ATP + GTP + Sulfate ⇌ Phosphate + PPi + GDP + APS + H+  (cytosol)
   Genes: cysD [PA14_57720] and cysN [PA14_57710]

5. Adenylyl-sulfate kinase, EC 2.7.1.25
   ATP + APS ⇌ ADP + 3-phosphoadenylylsulfate  (cytosol)
   Genes: cysN [PA14_57710]
   Note: *JAB 12/07/14 - replaced original PAO1 gene with bifunctional PA14 isozyme

6. 3',5'-bisphosphate nucleotidase, EC 3.1.3.7
   H2O + Adenosine 3-5-bisphosphate → Phosphate + AMP + H+  (cytosol)
   Genes: cysQ [PA14_68370]

Genes: cysI, PA14_26485, cysD, cysN, cysH, rhdA, cysQ